Starch and sucrose metabolism in Escherichia coli KTE141
Subsystem of AGORA2 Escherichia coli KTE141, a genome-scale metabolic model of Escherichia coli KTE141, version 2.01. It holds 26 reactions and 28 genes.

reaction | equation | compartment | EC | gene rule | PMID
AMALT1: Amylomaltase (maltotriose) | Maltose + maltotriose → D-glucose + Maltotetraose | cytosol | 2.4.1.25 | A1YS_RS03815 | -
MADGBG: beta-glucosidase (methyl-alpha-D-glucoside) | H2O + alpha-Methyl-D-glucoside ⇌ D-glucose + methanol | cytosol | 3.2.1.21 | WP_000871498.1 | -
MBDGBG: beta-glucosidase | H2O + beta-Methylglucoside ⇌ D-glucose + methanol | cytosol | 3.2.1.21 | WP_000871498.1 | -
MLTP4: Maltose phosphorylase | Maltose + phosphate ⇌ beta D-Glucose 1-phosphate + D-glucose | cytosol | 2.4.1.8 | A1YS_RS14020 and A1YS_RS14020 | -
TREGLUDR2: alpha,alpha-Trehalose:orthophosphate beta-D-glucosyltransferase | phosphate + Trehalose ⇌ beta D-Glucose 1-phosphate + D-glucose | cytosol | 2.4.1.64 | A1YS_RS14020 and A1YS_RS14020 | -
S1FBFRCTSLT: Sucrose:sucrose 1F-beta-D-fructosyltransferase | 2 Sucrose ⇌ 1F-beta-D-Fructosylsucrose + D-glucose | cytosol | - | WP_001304764.1 or A1YS_RS16485 | -
AMALT2: Amylomaltase (maltotetraose) | Maltose + Maltotetraose → D-glucose + maltopentaose | cytosol | 2.4.1.25 | A1YS_RS03815 | -
AMALT3: Amylomaltase (maltopentaose) | Maltose + maltopentaose → D-glucose + Maltohexaose | cytosol | 2.4.1.25 | A1YS_RS03815 | -
AMALT4: Amylomaltase (maltohexaose) | Maltose + Maltohexaose → D-glucose + maltoheptaose | cytosol | 2.4.1.25 | A1YS_RS03815 | -
MLTP3: Maltodextrin phosphorylase (maltoheptaose) | maltoheptaose + phosphate ⇌ D-Glucose 1-phosphate + Maltohexaose | cytosol | 2.4.1.1 | WP_000081882.1 or A1YS_RS03810 | -
G16BPSi: 3 phospho D glyceroyl phosphate alpha D glucose 1 phosphate 6 phosphotransferase | 3-Phospho-D-glyceroyl phosphate + D-Glucose 1-phosphate → 3-Phospho-D-glycerate + Alpha-D-Glucose 1,6-bisphosphate | cytosol | - | A1YS_RS00945 | -
G1PPTi: D Glucose 1 phosphate D glucose 1 phosphate 6 phosphotransferase irreversible | 2 D-Glucose 1-phosphate + H+ → Alpha-D-Glucose 1,6-bisphosphate + D-glucose | cytosol | - | WP_001297976.1 | -
MLTP1: Maltodextrin phosphorylase (maltopentaose) | maltopentaose + phosphate ⇌ D-Glucose 1-phosphate + Maltotetraose | cytosol | 2.4.1.1 | WP_000081882.1 or A1YS_RS03810 | -
MLTP2: Maltodextrin phosphorylase (maltohexaose) | Maltohexaose + phosphate ⇌ D-Glucose 1-phosphate + maltopentaose | cytosol | 2.4.1.1 | A1YS_RS03810 or WP_000081882.1 | -
BGLA: 1,4-beta-D-Glucan glucohydrolase | cellobiose + H2O → 2 D-glucose | cytosol | 3.2.1.21 | WP_000871498.1 | -
CELLBK: beta-glucoside kinase, cellobiose kinase | ATP + cellobiose → 6-Phospho-beta-D-glucosyl-(1,4)-D-glucose + ADP + H+ | cytosol | - | A1YS_RS15280 or WP_001116601.1 | -
GLCS1: glycogen synthase (ADPGlc) | ADP alpha-D-glucoside(2-) → ADP + Glycogen + H+ | cytosol | 2.4.1.21 | A1YS_RS03710 | -
GLCP: glycogen phosphorylase | Glycogen + phosphate → D-Glucose 1-phosphate | cytosol | - | (A1YS_RS03810 or WP_000081882.1) or (WP_000993444.1 or A1YS_RS03715) | -
MALT: Alpha-Glucosidase | H2O + Maltose → 2 D-glucose | cytosol | 3.2.1.20 | WP_001533630.1 or A1YS_RS18780 | -
MALT6PH: maltose-6-phosphate hydrolase | H2O + Maltose 6-phosphate → D-Glucose 6-phosphate + D-glucose | cytosol | 3.2.1.122 | - | -
TRE6PS: alpha,alpha-trehalose-phosphate synthase (UDP-forming) | D-Glucose 6-phosphate + UDPglucose → H+ + alpha,alpha-Trehalose 6-phosphate + UDP | cytosol | 2.4.1.15 | A1YS_RS11195 | -
TRE6PH: trehalose-6-phosphate hydrolase | H2O + alpha,alpha-Trehalose 6-phosphate → D-Glucose 6-phosphate + D-glucose | cytosol | 3.2.1.93 | A1YS_RS21480 | -
TRE6PP: trehalose-phosphatase | H2O + alpha,alpha-Trehalose 6-phosphate → phosphate + Trehalose | cytosol | 3.1.3.12 | A1YS_RS11190 | -
TREH: Alpha, Alpha-Trehalase | H2O + Trehalose → 2 D-glucose | cytosol | 3.2.1.28 | (WP_000934214.1 or A1YS_RS14620 or WP_000841742.1) or A1YS_RS03235 or (A1YS_RS12815 or WP_000945903.1) | -
MALTATr: maltose O-acetyltransferase | Acetyl-CoA + Maltose ⇌ Acetyl-maltose + CoA | cytosol | 2.3.1.79 | A1YS_RS18505 or WP_000102539.1 | -
UDPGP: UDPglucose Pyrophosphohydrolase | H2O + UDPglucose → D-Glucose 1-phosphate + 2 H+ + UMP | cytosol | 3.6.1.45, 3.6.1.8, 3.6.1.9 | A1YS_RS18400 | -